One subsystem of Path2Models BMID000000140812, a genome-scale metabolic model of Tsukamurella paurometabola (strain ATCC 8368 / DSM 20162 / JCM 10117 / NBRC 16120 / NCTC 13040): 6 reactions and 16 genes.
The model assigns no subsystems; reactions are grouped by the KEGG pathway of their KEGG reaction, so a group may be only a fragment of its pathway. Arrows are two-way because the pipeline did not curate directions.

1. 3-methylcrotonyl-CoA:acetyl-CoA C-acyltransferase, EC 2.3.1.16
   CoA + 5-methyl-3-oxo-4-hexenoyl-CoA ⇌ acetyl-CoA(4-) + 3-methylbut-2-enoyl-CoA  (intracellular)
   Genes: Tpau_0775

2. 7-methyl-3-oxo-6-octenoyl-CoA:acetyl-CoA C-acyltransferase, EC 2.3.1.-, 2.3.1.16
   CoA + 7-methyl-3-oxooct-6-enoyl-CoA OK ⇌ acetyl-CoA(4-) + 5-methylhex-4-enoyl-CoA  (intracellular)
   Genes: Tpau_0775

3. R08092, EC 1.3.99.-
   FADH2 + (2E)-5-methylhexa-2,4-dienoyl-CoA ⇌ 5-methylhex-4-enoyl-CoA + FAD  (intracellular)
   Genes: Tpau_0434 or Tpau_2499 or Tpau_2830 or Tpau_3069 or Tpau_3839 or Tpau_3855

4. 3-hydroxy-5-methylhex-4-enoyl-CoA:NAD+ oxidoreductase, EC 1.1.1.35
   H(+) + NADH(2-) + 5-methyl-3-oxo-4-hexenoyl-CoA ⇌ 3-hydroxy-5-methylhex-4-enoyl-CoA + NAD(+)  (intracellular)
   Genes: Tpau_4183

5. 3-hydroxy-5-methylhex-4-enoyl-CoA hydro-lyase, EC 4.2.1.-, 4.2.1.17
   H2O + (2E)-5-methylhexa-2,4-dienoyl-CoA ⇌ 3-hydroxy-5-methylhex-4-enoyl-CoA  (intracellular)
   Genes: Tpau_2831 or Tpau_2936 or Tpau_3363 or Tpau_3816 or Tpau_3826 or Tpau_3837 or Tpau_3941 or Tpau_4183

6. R08097, EC 2.8.3.-
   H2O + cis-geranoyl-CoA(4-) ⇌ H(+) + CoA + geranate  (intracellular)
   Genes: Tpau_3827

Subsystem: Geraniol degradation